Valine, leucine, and isoleucine metabolism in Salmonella enterica subsp enterica serovar Enteritidis str 17927
Subsystem of AGORA2 Salmonella enterica subsp enterica serovar Enteritidis str 17927, a genome-scale metabolic model of Salmonella enterica subsp enterica serovar Enteritidis str 17927, version 2.01. It holds 34 reactions and 41 genes.

reaction | equation | compartment | EC | gene rule | PMID
acyl-CoA dehydrogenase (Isobutiryl-CoA) | 2 isobutyryl-CoA(4-) + O2 -> 2 2-Methylprop-2-enoyl-CoA + 2 H2O | cytosol | 1.3.8.1 | SEEE7927_RS38590 | -
2-Methylpropanoyl-coa[c]:(acceptor) 2,3-oxidoreductase | FAD + isobutyryl-CoA(4-) <-> 2-Methylprop-2-enoyl-CoA + FADH2 | cytosol | 1.3.8.1, 1.3.8.7, 1.3.99.12 | SEEE7927_RS24600 | -
(2S)-alpha-Leucine 2,3-aminomutase | L-leucine <-> (3R)-beta-Leucine | cytosol | - | SEEE7927_RS32400 | -
dihydroxy-acid dehydratase (2,3-dihydroxy-3-methylbutanoate) | (R)-2,3-Dihydroxy-3-methylbutanoate -> 3-methyl-2-oxobutanoate + H2O | cytosol | 4.2.1.9 | 984212.3.1589.peg or 984212.3.302.peg | -
3-methyl-2-oxobutanoate synthase | 3-Carboxy-3-hydroxy-4-methylpentanoate + CoA + H+ <-> 3-methyl-2-oxobutanoate + Acetyl-CoA + H2O | cytosol | 2.3.3.13, 4.1.3.12 | 984212.3.4006.peg | -
Valine Transaminase | 2-Oxoglutarate + L-valine <-> 3-methyl-2-oxobutanoate + L-glutamate | cytosol | 2.6.1.42, 2.6.1.6 | 984212.3.303_18.peg | -
Valine-pyruvate aminotransferase, reversible | Pyruvate + L-valine <-> 3-methyl-2-oxobutanoate + L-alanine | cytosol | 2.6.1.66 | 984212.3.1441.peg | -
Isoleucine Transaminase | 2-Oxoglutarate + L-isoleucine <-> 3-methyl-2-oxopentanoate + L-glutamate | cytosol | 2.6.1.42 | 984212.3.303_18.peg | -
2-oxoisovalerate dehydrogenase (acylating; 3-methyl-2-oxopentanoate) | 3-methyl-2-oxopentanoate + CoA + NAD+ -> 2-methylbutanoyl-CoA(4-) + CO2 + NADH | cytosol | 1.2.1.25 | - | -
(S)-2-methylbutanoyl-coa[c]:acceptor 2,3-oxidoreductase | 2-methylbutanoyl-CoA(4-) + FAD <-> 2-methylcrotonoyl-CoA(4-) + FADH2 | cytosol | 1.3.8.1, 1.3.8.7, 1.3.99.12 | SEEE7927_RS24600 | -
(S)-2-methylbutanoyl-CoA:oxygen 2,3-oxidoreductase | 2 2-methylbutanoyl-CoA(4-) + O2 -> 2 2-methylcrotonoyl-CoA(4-) + 2 H2O | cytosol | 1.3.8.1 | SEEE7927_RS38590 | -
Leucine Transaminase | 2-Oxoglutarate + L-leucine <-> 4-methyl-2-oxopentanoate + L-glutamate | cytosol | 2.6.1.42, 2.6.1.6, 2.6.1.67 | 984212.3.303_18.peg | -
2-oxoisovalerate dehydrogenase (acylating; 4-methyl-2-oxopentaoate) | 4-methyl-2-oxopentanoate + CoA + NAD+ <-> CO2 + Isovaleryl-CoA + NADH | cytosol | 1.2.1.25 | - | -
3 hydroxyisobutyrate dehydrogenase | 3-hydroxy-2-methylpropanoate + NAD+ -> 2-methyl-3-oxopropanoate + H+ + NADH | cytosol | 1.1.1.31 | WP_000206958.1 or (SEEE7927_RS25300 or SEEE7927_RS43625) or WP_000206958.1 | -
(2R,3S)-3-methylmalate:NAD+ oxidoreductase | D-erythro-3-Methylmalate + NAD+ -> 2-Oxobutanoate + CO2 + NADH | cytosol | - | 984212.3.4005.peg | -
(S)-2-Aceto-2-hydroxybutanoate pyruvate-lyase (carboxylating) | 2-Oxobutanoate + Hydroxy ethyl Thiamin diphosphate <-> (S)-2-Aceto-2-hydroxybutanoate + Thiamine diphosphate | cytosol | 2.2.1.6 | 984212.3.304_7.peg or 984212.3.305_6.peg or 984212.3.4008_6.peg or 984212.3.4009_7.peg or 984212.3.4113_7.peg or 984212.3.4114_6.peg | -
(S)-2-Aceto-2-hydroxybutanoate isomerase | (S)-2-Aceto-2-hydroxybutanoate <-> (R)-3-Hydroxy-3-methyl-2-oxopentanoate | cytosol | 1.1.1.86, 5.4.99.3 | (WP_000024943.1 or SEEE7927_RS25645) or (WP_000024943.1 or SEEE7927_RS25645) | -
(R)-2,3-Dihydroxy-3-methylpentanoate:NADP+ oxidoreductase | (R)-2,3-Dihydroxy-3-methylpentanoate + NADP+ <-> (R)-3-Hydroxy-3-methyl-2-oxopentanoate + H+ + NADPH | cytosol | 1.1.1.86 | (SEEE7927_RS25645 or WP_000024943.1) or (SEEE7927_RS25645 or WP_000024943.1) | -
ketol-acid reductoisomerase (2-Acetolactate) | (S)-2-Aceto-2-hydroxybutanoate + H+ + NADPH <-> (R)-2,3-Dihydroxy-3-methylpentanoate + NADP+ | cytosol | 1.1.1.86 | 984212.3.297.peg | -
Dihydroxy-acid dehydratase (2,3-dihydroxy-3-methylpentanoate) | (R)-2,3-Dihydroxy-3-methylpentanoate -> 3-methyl-2-oxopentanoate + H2O | cytosol | 4.2.1.9 | 984212.3.1589.peg or 984212.3.302.peg | -
pyruvatethiamin diphosphate acetaldehydetransferase | H+ + Pyruvate + Thiamine diphosphate -> CO2 + Hydroxy ethyl Thiamin diphosphate | cytosol | 2.2.1.6 | SEEE7927_RS43735 or ((SEEE7927_RS25685 or SEEE7927_RS43035 or SEEE7927_RS43520) and (SEEE7927_RS43040 or WP_001563086.1 or SEEE7927_RS43515 or SEEE7927_RS25680)) or (WP_000003851.1 or SEEE7927_RS27675) or WP_000168439.1 or SEEE7927_RS43735 | -
2-Acetolactate pyruvate-lyase (carboxylating) | (S)-2-Acetolactate + Thiamine diphosphate <-> Hydroxy ethyl Thiamin diphosphate + Pyruvate | cytosol | 2.2.1.6 | 984212.3.304_7.peg or 984212.3.305_6.peg or 984212.3.4008_6.peg or 984212.3.4009_7.peg or 984212.3.4113_7.peg or 984212.3.4114_6.peg | -
acetolactate synthase | H+ + 2 Pyruvate -> (S)-2-Acetolactate + CO2 | cytosol | 2.2.1.6 | WP_000168439.1 | -
(S)-2-Acetolactate isomerase | (S)-2-Acetolactate <-> 2-Oxo-3-hydroxyisovalerate | cytosol | 5.4.99.3, 1.1.1.86 | 984212.3.297.peg | -
ketol-acid reductoisomerase (2,3-dihydroxy-3-methylbutanoate) | (R)-2,3-Dihydroxy-3-methylbutanoate + NADP+ <-> 2-Oxo-3-hydroxyisovalerate + H+ + NADPH | cytosol | 1.1.1.86 | 984212.3.297.peg | -
ketol-acid reductoisomerase (2,3-dihydroxy-3-methylbutanoate) | (R)-2,3-Dihydroxy-3-methylbutanoate + NADP+ <-> (S)-2-Acetolactate + H+ + NADPH | cytosol | 1.1.1.86 | 984212.3.297.peg | -
Lipoamide synthase | S-Acetyldihydrolipoamide + Thiamine diphosphate -> Hydroxy ethyl Thiamin diphosphate + lipoamide | cytosol | 1.2.4.1 | WP_000003851.1 or SEEE7927_RS27675 | -
3-isopropylmalate dehydrogenase (EC 1.1.1.85) | 3-Carboxy-2-hydroxy-4-methylpentanoate + NAD+ <-> 3-Carboxy-4-methyl-2-oxopentanoate + H+ + NADH | cytosol | 1.1.1.85 | 984212.3.4005.peg | -
2-Oxo-4-methyl-3-carboxypentanoate decarboxylation | 3-Carboxy-4-methyl-2-oxopentanoate + H+ -> 4-methyl-2-oxopentanoate + CO2 | cytosol | 1.1.1.85 | - | -
3-isopropylmalate dehydratase | 3-Carboxy-2-hydroxy-4-methylpentanoate <-> 2-Isopropylmaleate + H2O | cytosol | 4.2.1.33 | 984212.3.3059_15.peg or 984212.3.3060_16.peg or 984212.3.4003_16.peg or 984212.3.4004_15.peg | -
2-isopropylmalate hydratase | 2-Isopropylmaleate + H2O <-> 3-Carboxy-3-hydroxy-4-methylpentanoate | cytosol | 4.2.1.33 | 984212.3.3059_15.peg or 984212.3.3060_16.peg or 984212.3.4003_16.peg or 984212.3.4004_15.peg | -
2-Methylacetyl-CoA thiolase | 2-methylacetoacetyl-CoA(4-) + CoA -> Acetyl-CoA + Propanoyl-CoA | cytosol | 2.3.1.16 | WP_001248128.1 or SEEE7927_RS43630 or SEEE7927_RS25305 or WP_000438783.1 | -
(2R,3S)-2-methylmalyl-CoA hydro-lyase (2-methylfumaryl-CoA-forming) | L-erythro-3-Methylmalyl-CoA <-> H2O + H+ + Mesaconyl-CoA | cytosol | - | SEEE7927_RS25300 or SEEE7927_RS43625 | -
methylmalonate-semialdehyde dehydrogenase (propanol) | CoA + NAD+ + Propanal -> H+ + NADH + Propanoyl-CoA | cytosol | 1.2.1.27 | SEEE7927_RS41560 | -